AGORA2 Yersinia enterocolitica FORC 002, a genome-scale metabolic model of Yersinia enterocolitica FORC 002: subsystems with one or two reactions

Benzoate degradation
1. 4-oxalocrotonate tautomerase (2HMCOXT), EC 5.3.2.6
   2-Hydroxymuconate <-> 4-Oxalocrotonate  (cytosol)
   Genes: Yersinia_enterocolitica_FORC_002__.RAST.CDS.4289

Carbon fixation pathways in prokaryotes
1. 3-Hydroxypropionyl-CoA hydro-lyase (3HPCOAHL)
   3-hydroxypropanoyl-CoA(4-) <-> Water + acryloyl-CoA(4-)  (cytosol)
   Genes: Yersinia_enterocolitica_FORC_002__.RAST.CDS.285 or Yersinia_enterocolitica_FORC_002__.RAST.CDS.2994

Aminobenzoate degradation
1. 4-Nitrophenyl phosphate phosphohydrolase (4NTPPH2), EC 3.1.3.1, 3.1.3.2, 3.1.3.41
   4-nitrophenyl phosphate(2-) + Water -> proton + hydrogenphosphate + 4-Hydroxynitrobenzene, p-Nitrophenol  (cytosol)
   Genes: Yersinia_enterocolitica_FORC_002__.RAST.CDS.1235 or Yersinia_enterocolitica_FORC_002__.RAST.CDS.2154
2. Acylamide aminohydrolase (BZAMAH), EC 3.5.1.4
   Benzamide + Water -> benzoate + Ammonium  (cytosol)
   Genes: Yersinia_enterocolitica_FORC_002__.RAST.CDS.976 or Yersinia_enterocolitica_FORC_002__.RAST.CDS.877

Beta-alanine metabolism
1. Aspartate 1-Decarboxylase (ASP1DC), EC 4.1.1.11, 4.1.1.15
   L-aspartate + proton -> beta-alanine + Carbon dioxide  (cytosol)
   Genes: Yersinia_enterocolitica_FORC_002__.RAST.CDS.769

Transport, extracellular
1. Benzamide diffusion extracellular to periplasm (BZAMtex)
   Benzamide [extracellular space] <-> Benzamide [periplasm]

Nucleotide sugar metabolism
1. Glucose-1-Phosphate Thymidylyltransferase (G1PTT), EC 2.7.7.24
   dTTP + D-Glucose 1-phosphate + proton -> dTDP-glucose(2-) + Diphosphate  (cytosol)
   Genes: Yersinia_enterocolitica_FORC_002__.RAST.CDS.193
2. DTDPglucose 4, 6-Dehydratase (TDPGDH), EC 4.2.1.46
   dTDP-glucose(2-) -> dTDP-4-dehydro-6-deoxy-alpha-D-glucose(2-) + Water  (cytosol)
   Genes: Yersinia_enterocolitica_FORC_002__.RAST.CDS.192

tRNA Charging
1. glutamyl-tRNA reductase (GLUTRR), EC 1.2.1.70
   L-Glutamyl-tRNA(Glu) + proton + Nicotinamide adenine dinucleotide phosphate - reduced -> L-Glutamate 1-semialdehyde + Nicotinamide adenine dinucleotide phosphate + tRNA (Glu)  (cytosol)
   Genes: Yersinia_enterocolitica_FORC_002__.RAST.CDS.2431
2. Glutamyl-tRNA synthetase (GLUTRS), EC 6.1.1.17
   ATP + L-glutamate + tRNA (Glu) -> AMP + L-Glutamyl-tRNA(Glu) + Diphosphate  (cytosol)
   Genes: Yersinia_enterocolitica_FORC_002__.RAST.CDS.3098

Tetrahydrobiopterin metabolism
1. GTP Cyclohydrolase I (GTPCI), EC 3.5.4.16
   GTP + Water -> 7,8-dihydroneopterin 3-triphosphate(4-) + Formate + proton  (cytosol)
   Genes: Yersinia_enterocolitica_FORC_002__.RAST.CDS.1397

Miscellaneous
1. Carboxylic Acid Dissociation (H2CO3D), EC 4.2.1.1
   Carbon dioxide + Water <-> proton + Bicarbonate  (cytosol)
   Genes: Yersinia_enterocolitica_FORC_002__.RAST.CDS.764 or Yersinia_enterocolitica_FORC_002__.RAST.CDS.3560 or Yersinia_enterocolitica_FORC_002__.RAST.CDS.2851

Biosynthesis of siderophore group nonribosomal peptides
1. isochorismatase (ICHORT), EC 3.3.2.1
   Water + Isochorismate -> 2,3-Dihydro-2,3-dihydroxybenzoate + Pyruvate  (cytosol)
   Genes: Yersinia_enterocolitica_FORC_002__.RAST.CDS.3704

Nitrogen metabolism
1. nitric oxide dioxygenase (NODOx), EC 1.14.12.17
   Nicotinamide adenine dinucleotide - reduced + 2 Nitric oxide + 2 O2 -> proton + Nicotinamide adenine dinucleotide + 2 Nitrate  (cytosol)
   Genes: Yersinia_enterocolitica_FORC_002__.RAST.CDS.3286
2. nitric oxide dioxygenase (NODOy), EC 1.14.12.17
   Nicotinamide adenine dinucleotide phosphate - reduced + 2 Nitric oxide + 2 O2 -> proton + Nicotinamide adenine dinucleotide phosphate + 2 Nitrate  (cytosol)
   Genes: Yersinia_enterocolitica_FORC_002__.RAST.CDS.3286

Oxidative phosphorylation
1. Inorganic Diphosphatase (PPA), EC 3.6.1.1
   Water + Diphosphate -> proton + 2 hydrogenphosphate  (cytosol)
   Genes: Yersinia_enterocolitica_FORC_002__.RAST.CDS.448

Plant polysaccharide degradation
1. raffinose hydrolyzing enzyme (RAFH), EC 3.2.1.26
   Water + Raffinose -> D-Fructose + Melibiose  (cytosol)
   Genes: Yersinia_enterocolitica_FORC_002__.RAST.CDS.596

Lipoate metabolism
1. RE1944 (RE1944C), EC 2.3.1.65
   ATP + Lipoate <-> lipoyl-AMP(1-) + Diphosphate  (cytosol)
   Genes: Yersinia_enterocolitica_FORC_002__.RAST.CDS.2033

Selenoamino acid metabolism
1. Selenophosphate Synthase (SELNPS), EC 2.7.9.3
   ATP + Water + Selenide -> AMP + hydrogenphosphate + Selenophosphate  (cytosol)
   Genes: Yersinia_enterocolitica_FORC_002__.RAST.CDS.2339

Bile acid synthesis
1. Xanthosine-5-Phosphate:Ammonia Ligase (AMP-Forming) (r0301), EC 6.3.4.1
   ATP + Ammonium + Xanthosine 5-phosphate -> AMP + GMP + 2 proton + Diphosphate  (cytosol)